One subsystem of KBase model GCF_001190755.1, a genome-scale metabolic model of Campylobacter ureolyticus RIGS 9880: 7 reactions and 11 genes.
The model file names no subsystems; reactions are grouped by the subsystem or pathway that their identifiers have in BiGG, VMH, KEGG or MetaCyc, so a group may be only a fragment of its pathway.

1. hydrogenase (ubiquinone-8: 2 protons), EC 1.18.99.1
   2 H+ [cytosol] + H2 [cytosol] + Ubiquinone-8 [cytosol] => 2 H+ [extracellular space] + Ubiquinol-8 [cytosol]
   Genes: CUREO_RS00145

2. succinate dehyrdogenase
   FADH2 + Ubiquinone-8 => FAD + H+ + Ubiquinol-8  (cytosol)
   Genes: CUREO_RS04880 and CUREO_RS04875

3. Nitrate reductase (Menaquinol-8)
   2 H+ [cytosol] + Nitrate [cytosol] + Menaquinol 8 [cytosol] <=> H2O [cytosol] + 2 H+ [extracellular space] + Nitrite [cytosol] + Menaquinone 8 [cytosol]
   Genes: CUREO_RS03735

4. Trimethylamine N-oxide reductase (demethylmenaquinol 8)
   H+ [cytosol] + (CH3)3NO [cytosol] + 2-Demethylmenaquinol 8 [extracellular space] <=> H2O [cytosol] + (CH3)3N [cytosol] + 2-Demethylmenaquinone 8 [extracellular space]
   Genes: CUREO_RS08250

5. Trimethylamine N-oxide reductase (menaquinol 8)
   H+ [cytosol] + (CH3)3NO [cytosol] + Menaquinol 8 [extracellular space] <=> H2O [cytosol] + (CH3)3N [cytosol] + Menaquinone 8 [extracellular space]
   Genes: CUREO_RS08250

6. Nitrate reductase (Ubiquinol-8), EC 1.7.99.4
   2 H+ [cytosol] + Nitrate [cytosol] + Ubiquinol-8 [cytosol] => H2O [cytosol] + 2 H+ [extracellular space] + Nitrite [cytosol] + Ubiquinone-8 [cytosol]
   Genes: CUREO_RS03735 or (CUREO_RS03720 and CUREO_RS03725 and CUREO_RS03730)

7. cytochrome oxidase bd (menaquinol-8: 2 protons)
   0.5 O2 [cytosol] + 2 H+ [cytosol] + Menaquinol 8 [cytosol] => H2O [cytosol] + 2 H+ [extracellular space] + Menaquinone 8 [cytosol]
   Genes: CUREO_RS06550 or CUREO_RS00145 or CUREO_RS06555 or CUREO_RS00140

Genes: CUREO_RS00145, CUREO_RS04880, CUREO_RS04875, CUREO_RS03735, CUREO_RS08250, CUREO_RS03720, CUREO_RS03725, CUREO_RS03730, CUREO_RS06550, CUREO_RS06555, CUREO_RS00140

Subsystem: Oxidative Phosphorylation